0_base (AuReMe/MeneVal): Reactions with no subsystem (part 1 of 3)
Organism: an organism or community that the file does not name
645 reactions and 763 genes.

reaction | equation | compartment | EC | gene rule | PMID
1.1.1.271-RXN: GDP-fucose synthetase | NADPH + H+ + GDP-4-dehydro-α-D-rhamnose → GDP-β-L-fucose + NADP+ | cytosol | - | (c2578) or (c2577) | -
1.11.1.15-RXN: Thiol peroxidase | an organic hydroperoxide + a reduced thioredoxin → an alcohol + H2O + an oxidized thioredoxin | cytosol | - | (c1796) or (c3008) or (c1916) | -
1.17.4.2-RXN: Anaerobic ribonucleoside-triphosphate reductase | a ribonucleoside triphosphate + a reduced thioredoxin → H2O + a 2'-deoxyribonucleoside 5'-triphosphate + an oxidized thioredoxin | cytosol | - | c5337 | -
DNA-DIRECTED-DNA-POLYMERASE-RXN: DNA polymerase III, chi subunit | a 2'-deoxyribonucleoside 5'-triphosphate + a deoxyribonucleic acid → a deoxyribonucleic acid + diphosphate | cytosol | - | (c0221) or (c1213 and c0252) or (c5359) or (c4623) or (c5452) or (c0071) or (c0731) or (c2252) or (c0589) or (c0379) or (c1371) or (c1631) or (c1632) or (c1296) or (c3051) or (c2326) or (c2140) or (c0546) | -
3.1.11.1-RXN: Exodeoxyribonuclease I | H2O + a deoxyribonucleic acid → a 2'-deoxyribonucleoside 5'-monophosphate + a deoxyribonucleic acid | cytosol | - | c2539 | -
3.1.21.3-RXN: ATP-dependent DNase | ATP + a deoxyribonucleic acid + H2O → a double stranded DNA with 5'-terminal phosphate + ADP + phosphate | cytosol | - | (c5425) or (c5203) | -
RXN-20927: DNA polymerase III, chi subunit | a 2'-deoxyribonucleoside 5'-triphosphate + a deoxyribonucleic acid → a deoxyribonucleic acid + 2 phosphate | cytosol | - | (c5359) or (c5452) or (c2252) or (c0589) or (c0379) or (c0071) or (c1296) or (c3051) or (c2326) or (c4623) or (c0221) or (c1371) or (c2140) or (c0731) or (c1213 and c0252) | -
RXN0-4961: DNA polymerase III, delta' subunit | a deoxyribonucleic acid + H2O → a 2'-deoxyribonucleoside 5'-monophosphate | cytosol | - | (c1371) or (c5359) or (c2252) or (c5452) or (c0379) or (c1213 and c0252) or (c0731) or (c0589) or (c4623) | -
1.6.99.5-RXN: DPNH diaphorase | NADH + an electron-transfer quinone + H+ → NAD+ + an electron-transfer quinol | cytosol | - | (c2829) or (c2825) or (c2826) or (c2819) or (c2828) or (c2822) or (c2821) or (c2827) or (c2823) or (c2818) or (c2824) or (c2817) or (c2820) | -
1.8.4.12-RXN: MsrB | a reduced thioredoxin + a protein-L-methionine-(R)-S-oxide → an oxidized thioredoxin + a [protein]-L-methionine + H2O | cytosol | - | c2183 | -
2-HALOACID-DEHALOGENASE-RXN: (R,S)-2-haloacid dehalogenase (configuration-inverting) | H2O + an (S)-2-halocarboxylate → a halide anion + a (2R)-2-hydroxy fatty acid + H+ | cytosol | - | c5454 | -
2.1.1.34-RXN: tRNA (Guanosine-2'-O-)-methyltransferase | S-adenosyl-L-methionine + a guanosine18 in tRNA → S-adenosyl-L-homocysteine + a 2'-O-methylguanosine18 in tRNA + H+ | cytosol | - | c4476 | -
2.1.1.77-RXN: Protein-L-isoaspartate O-methyltransferase | S-adenosyl-L-methionine + a [protein]-L-β-isoaspartate → S-adenosyl-L-homocysteine + a protein L-β-isoaspartate α-methyl ester | cytosol | - | c3310 | -
2.7.1.156-RXN: AdoCbi kinase/AdoCbi-phosphate guanylyltransferase | adenosylcobinamide + a purine ribonucleoside 5'-triphosphate → a purine ribonucleoside 5'-diphosphate + adenosyl-cobinamide phosphate + H+ | cytosol | - | c2479 | -
2.7.8.23-RXN: 1-Carboxyvinyl carboxyphosphonate phosphorylmutase (decarboxylating) | H+ + 1-carboxyvinyl carboxyphosphonate ⇌ 3-(hydroxyphosphinoyl)pyruvate + CO2 | cytosol | - | c0451 | -
3.1.1.69-RXN: 6-(N-acetyl-alpha-D-glucosaminyl)-1-phosphatidyl-1D-myo-inositol acetylhydrolase | a 6-(N-acetyl-α-D-glucosaminyl)-1-phosphatidyl-1D-myo-inositol + H2O → 6-(α-D-glucosaminyl)-1-phosphatidyl-1D-myo-inositol + acetate | cytosol | - | c0470 | -
2.8.3.10-RXN: Acetyl-CoA:citrate CoA-transferase | citrate + acetyl-CoA ⇌ (3S)-citryl-CoA + acetate | cytosol | - | c0704 | -
ACECOATRANS-RXN: Acetate CoA-transferase | acetate + a 2,3,4-saturated fatty acyl CoA → acetyl-CoA + a 2,3,4-saturated fatty acid | cytosol | - | (c2765) or (c2764) | -
2.3.1.118-RXN: N-hydroxyarylamine O-acetyltransferase | an N-hydroxy-arylamine + acetyl-CoA → CoA + an N-acetoxyarylamine | cytosol | - | c1895 | -
2.3.1.128-RXN: Ribosomal-protein-alanine acetyltransferase | acetyl-CoA + an N-terminal L-alanyl-[S18 protein of 30S ribosome] → CoA + an N-terminal N-acetyl-L-alanyl-[S18 protein of 30S ribosome] + H+ | cytosol | - | (c5453) or (c1333) | -
DIAMACTRANS-RXN: Spermidine N(1)-acetyltransferase | acetyl-CoA + an aliphatic α,ω-diamine → CoA + N-acetyl-diamine + H+ | cytosol | - | c1974 | -
GALACTOACETYLTRAN-RXN: Galactoside O-acetyltransferase | acetyl-CoA + a β-D-galactoside → CoA + a 6-acetyl-β-D-galactoside | cytosol | - | (c0457) or (c4835) | -
HISTONE-ACETYLTRANSFERASE-RXN | acetyl-CoA + a [histone]-L-lysine → CoA + a [histone]-N6-acetyl-L-lysine + H+ | cytosol | - | (c5453) or (c5099) or (c4368) | -
MALTACETYLTRAN-RXN: Maltose O-acetyltransferase | acetyl-CoA + maltose → CoA + 6-O-acetyl-α-D-glucopyranosyl-(1→4)-D-glucose | cytosol | - | c0577 | -
PYFLAVOXRE-RXN: Probable pyruvate-flavodoxin oxidoreductase | pyruvate + CoA + an oxidized flavodoxin + H+ ⇌ CO2 + acetyl-CoA + a reduced flavodoxin | cytosol | - | (c1127) or (c1823) | -
RXN-17960 | acetyl-CoA + [(S)-1-aminoethyl]phosphonate → CoA + [(1S)-1-acetamidoethyl]phosphonate + H+ | cytosol | - | c5099 | -
RXN-17961 | acetyl-CoA + [(R)-1-aminoethyl]phosphonate → CoA + [(1R)-1-acetamidoethyl]phosphonate + H+ | cytosol | - | c5099 | -
RXN-17962 | acetyl-CoA + (2-aminoethyl)phosphonate → CoA + (2-acetamidoethyl)phosphonate + 2 H+ | cytosol | - | c5099 | -
RXN-18434: Ribosomal-protein-alanine acetyltransferase | acetyl-CoA + an N-terminal L-alanyl-[S5 protein of 30S ribosome] → CoA + an N-terminal N-acetyl-L-alanyl-[S5 protein of 30S ribosome] + H+ | cytosol | - | (c5453) or (c1333) | -
RXN-19536: Spermidine N(1)-acetyltransferase | propane-1,3-diamine + acetyl-CoA → CoA + N-(3-aminopropyl)acetamide + H+ | cytosol | - | c1974 | -
RXN-20154: Probable acetyl-CoA acetyltransferase | a [protein]-L-cysteine + acetyl-CoA ⇌ CoA + a [protein] S-acetyl-L-cysteine | cytosol | - | (c3441) or (c4792) or (c2767) or (c2887) | -
RXN-20155: Probable acetyl-CoA acetyltransferase | a [protein] S-acetyl-L-cysteine + acetyl-CoA ⇌ a [protein]-L-cysteine + acetoacetyl-CoA | cytosol | - | (c4792) or (c3441) or (c2767) or (c2887) | -
2.1.1.63-RXN: Methylated-DNA--protein-cysteine methyltransferase | an O6-methylguanine in DNA + a [protein]-L-cysteine → a [protein]-S-methyl-L-cysteine + a guanine in DNA | cytosol | - | (c0573) or (c1808) or (c2754) or (c0478) | -
RXN-17633 | a [protein]-L-cysteine + methylglyoxal → an S-(1-hydroxy-2-oxopropyl)-[protein]-L-cysteine | cytosol | - | - | -
RXN-17823 | a [protein]-L-cysteine + a DNA methyl phosphotriester → a [protein]-S-methyl-L-cysteine + H+ + a deoxyribonucleic acid | cytosol | - | (c0573) or (c1808) | -
RXN-17824: Methylated-DNA--protein-cysteine methyltransferase | a [protein]-L-cysteine + an O4-methylthymine in DNA → a [protein]-S-methyl-L-cysteine + a thymine in DNA | cytosol | - | (c1808) or (c2754) or (c0573) or (c0478) | -
RXN0-6948: Amino-acid acetyltransferase | L-methionine + acetyl-CoA → CoA + N-acetyl-L-methionine + H+ | cytosol | - | c3412 | -
RXN0-7160 | a [protein]-L-lysine + acetyl-CoA → a [protein]-N6-acetyl-L-lysine + H+ + CoA | cytosol | - | (c5453) or (c5099) or (c4368) | -
RXN0-7165: spermidine N8-acetyltransferase | spermidine + acetyl-CoA → H+ + N8-acetylspermidine + CoA | cytosol | - | c1974 | -
TUBULIN-N-ACETYLTRANSFERASE-RXN: TAT | an [α-tubuline]-L-lysine + acetyl-CoA ⇌ CoA + an [α-tubulin]-N6-acetyl-L-lysine + H+ | cytosol | - | (c5453) or (c5099) or (c4368) | -
FLAVONADPREDUCT-RXN: Adrenodoxin reductase | a reduced flavodoxin + NADP+ ⇌ NADPH + an oxidized flavodoxin + H+ | cytosol | - | c4876 | -
RNTRACTIV-RXN: anaerobic ribonucleoside-triphosphate reductase activating enzyme | a reduced flavodoxin + an inactive ribonucleoside triphosphate reductase + S-adenosyl-L-methionine → 5'-deoxyadenosine + an active ribonucleoside triphosphate reductase + a flavodoxin semiquinone + H+ + L-methionine | cytosol | - | c5336 | -
RXN-21798 | 2 a flavodoxin semiquinone + 2 NADH + 2 H+ + an electron-transfer quinone → an electron-transfer quinol + 2 NAD+ + 2 a reduced flavodoxin | cytosol | - | (c0053) or (c0050) | -
RXN-19891 | an inactive (R)-2-hydroxyglutaryl-CoA dehydratase + 2 ATP + a reduced flavodoxin + 2 H2O → 2 ADP + an active (R)-2-hydroxyglutaryl-CoA dehydratase + a flavodoxin semiquinone + 3 H+ + 2 phosphate | cytosol | - | c5417 | -
TDCEACT-RXN: Anaerobic ribonucleoside-triphosphate reductase activating protein | a [formate C acetyltransferase]-glycine + S-adenosyl-L-methionine + a reduced flavodoxin → a [formate C acetyltransferase]-glycin -2-yl radical + H+ + 5'-deoxyadenosine + a flavodoxin semiquinone + L-methionine | cytosol | - | (c5336) or (c1038) or (c4911) or (c0909 and c4538) or (c0862) or (c5462) or (c0909) | -
RXN-18602: Cystathionine gamma-synthase | methanethiol + O-succinyl-L-homoserine ⇌ L-methionine + H+ + succinate | cytosol | - | c4892 | -
RXN0-6721: L-methionine S-oxide reductase (H2O2) | L-methionine + hydrogen peroxide → L-methionine S-oxide + H2O | cytosol | - | - | -
RXN0-7187 | hydrogen peroxide + L-methionine → H2O + L-methionine-(S)-S-oxide | cytosol | - | - | -
1.8.4.13-RXN: MsrA | L-methionine-(S)-S-oxide + a reduced thioredoxin → L-methionine + an oxidized thioredoxin + H2O | cytosol | - | (c2183) or (c5317) | -
RXN0-7188 | L-methionine + hydrogen peroxide → H2O + L-methionine-(R)-S-oxide | cytosol | - | - | -
1.8.4.14-RXN: FRMsr | a reduced thioredoxin + L-methionine-(R)-S-oxide → H2O + an oxidized thioredoxin + L-methionine | cytosol | - | c2183 | -
biomass | 2.234 L-arginine + 5.567 L-cysteine + 6.678 L-glutamate + 7.789 L-glutamine + 1.123 L-alanine + 8.89 glycine + 3.345 L-asparagine + 4.456 L-aspartate + 9.901 L-histidine + 0.012 L-isoleucine + 1.321 L-leucine + 2.432 L-lysine + 3.543 L-methionine + 4.654 L-ornithine + 5.765 L-phenylalanine + 6.876 L-proline + 7.987 L-serine + 8.098 L-threonine + 9.109 L-tryptophan + 0.21 L-tyrosine + 1.111 L-valine + 2.222 D-glycerate → Bio | cytosol | - | - | -
3-OXOACID-COA-TRANSFERASE-RXN: 3-ketoacid CoA-transferase | succinyl-CoA + a 3-oxoacid ⇌ a 2,3,4-saturated 3-oxoacyl-CoA + succinate | cytosol | - | (c2764) or (c2765) | -
RXN-15378: Succinate dehydrogenase flavoprotein subunit | caldariellaquinone + succinate → caldariellaquinol + fumarate | cytosol | - | (c5241) or (c0801) or (c0131) or (c0798) or (c5239) or (c0800) or (c0802) or (c5240) or (c5242) | -
RXN-19490 | succinate + formyl-CoA ⇌ succinyl-CoA + formate | cytosol | - | c2910 | -
RXN-11237: Formate dehydrogenase-N | H+ + formate + an electron-transfer quinone → CO2 + an electron-transfer quinol | cytosol | - | (c1906) or (c1907) or (c5623) | -
RXN0-3281: Formate hydrogenlyase | an oxidized hydrogenase 3 + formate → a reduced hydrogenase 3 + CO2 | cytosol | - | (c3282) or (c3284) or (c3283) or (c3281) or (c3280) or (c3279) | -
RXN-7561: ornithine N-succinyltransferase | succinyl-CoA + L-ornithine → N2-succinyl-L-ornithine + H+ + CoA | cytosol | - | c2147 | -
RXN-21393: Succinate dehydrogenase flavoprotein subunit | succinate + menaquinone-9 → fumarate + menaquinol-9 | cytosol | - | (c5242) or (c0802) or (c5241) or (c5239) or (c5240) or (c0801) or (c0131) or (c0798) or (c0800) | -
SUCCINATE-DEHYDROGENASE-UBIQUINONE6-RXN: Succinate dehydrogenase flavoprotein subunit | succinate + ubiquinone-6 → fumarate + ubiquinol-6 | cytosol | - | (c5241) or (c5242) or (c0801) or (c0131) or (c0798) or (c5239) or (c0800) or (c0802) or (c5240) | -
RXN0-5513: Long-chain-fatty-acid--acyl-carrier protein ligase | a soluble [acyl-carrier protein] + a 2,3,4-saturated fatty acid + ATP → AMP + a 2,3,4-saturated fatty acyl-[acp] + diphosphate | cytosol | - | c3431 | -
RXN-15727: pentanoyl-CoA:acetate CoA-transferase | pentanoyl-CoA + acetate → acetyl-CoA + pentanoate | cytosol | - | (c2764) or (c2765) | -
RXN-22319 | acetic acid ⇌ H+ + acetate | cytosol | - | - | -
3.1.13.1-RXN: Exoribonuclease II | H2O + RNase II degradation substrate mRNA → a nucleoside 5'-monophosphate | cytosol | - | c1757 | -
RXN-14473: Acid phosphatase surE | H2O + a nucleoside 5'-monophosphate → phosphate + a nucleoside | cytosol | - | (c5045) or (c3311) or (c1121) | -
3.1.13.3-RXN: Oligoribonuclease | H2O + a double-stranded oligonucleotide → a nucleoside 5'-monophosphate | cytosol | - | c5249 | -
3.1.13.5-RXN: Ribonuclease D | H2O + a tRNA precursor → a tRNA + a nucleoside 5'-monophosphate | cytosol | - | c2208 | -
3.1.22.4-RXN: Crossover junction endodeoxyribonuclease rusA | H2O + DNA combined with exogenous DNA to form a recombinational junction → resolution of recombinational junction formation of two intact strands | cytosol | - | (c2277) or (c2274) or (c1557) or (c2275) or (c3535) | -
3.1.26.11-RXN: 3 tRNase | H2O + a tRNA precursor → mature tRNA + a single-stranded oligoribonucleotide | cytosol | - | c2812 | -
3.1.26.12-RXN: Ribonuclease E | RNase E degradation substrate mRNA + H2O → an mRNA fragment | cytosol | - | c1353 | -
3.1.26.3-RXN: Ribonuclease D | 2 H2O + RNase III mRNA processing substrate → RNase III processing product mRNA + 2 an mRNA fragment | cytosol | - | (c3091) or (c2208) | -
3.1.26.4-RXN: Ribonuclease HII | H2O + a RNA-DNA hybrid → a nucleoside 5'-monophosphate + DNA | cytosol | - | (c0251) or (c0220) or (c0216) | -
3.2.1.135-RXN: neopullulanase | H2O + pullulan → panose | cytosol | - | c0513 | -
3.2.1.18-RXN: acetylneuraminidase | H2O + a sialyloligosaccharide → an oligosaccharide + N-acetylneuraminate | cytosol | - | c0759 | -
3.2.1.21-RXN: Amygdalase | H2O + a β-D glucoside → D-glucopyranose + a non glucosylated D-glucose acceptor | cytosol | - | c2663 | -
GLUCISOM-RXN: glucose isomerase | D-glucopyranose ⇌ keto-D-fructose | cytosol | - | c4385 | -
3.2.1.23-RXN: Evolved beta-galactosidase alpha-subunit | H2O + a β-D-galactoside → Galactose + a non galactosylated galactose acceptor | cytosol | - | (c3833) or (c0459) or (c3834) | -
RXN-14409 | aldehydo-D-galactose ⇌ Galactose | cytosol | - | - | -
3.2.1.47-RXN: Alpha-galactosidase | H2O + a globotriosylceramide → Galactose + a lactosylceramide | cytosol | - | (c5124) or (c1174) or (c1920) | -
3.2.1.52-RXN: Beta-hexosaminidase | H2O + an N-acetyl-β-D-hexosaminide → an alcohol + an N-acetyl-β-D-hexosamine | cytosol | - | c1380 | -
3.2.1.96-RXN: N,N'-diacetylchitobiosyl beta-N-acetylglucosaminidase | a glycopeptide-D-mannosyl-N4-(N-acetyl-D-glucosaminyl)2-asparagine + H2O → N-acetyl-D-glucosamine-asparagine + a glycopeptide-D-mannosyl-N4-N-acetyl-D-glucosamine | cytosol | - | c4390 | -
3.2.2.21-RXN: DNA-3-methyladenine glycosylase II | an alkylated DNA + H2O → an alkylated nucleobase + a DNA containing an apurinic/apyrimidinic site | cytosol | - | (c4367) or (c2595) | -
3.1.21.7-RXN: Endonuclease V | H2O + a DNA containing an apurinic/apyrimidinic site → H+ + a 2'-deoxyribonucleoside 5'-monophosphate | cytosol | - | c4955 | -
4.2.99.18-RXN: Endonuclease III | a DNA containing an apurinic/apyrimidinic site → a 5'-phospho-[DNA] + a 3'-terminal unsaturated sugar + H+ | cytosol | - | (c0793) or (c2025) or (c0730) | -
DNA-LIGASE-ATP-RXN: DNA joinase | a 5'-phospho-[DNA] + ATP + a [DNA]-3'-hydroxyl → AMP + a deoxyribonucleic acid + diphosphate | cytosol | - | c2643 | -
DNA-LIGASE-NAD+-RXN: DNA ligase | a 5'-phospho-[DNA] + a [DNA]-3'-hydroxyl + NAD+ → AMP + a deoxyribonucleic acid + β-nicotinamide D-ribonucleotide + H+ | cytosol | - | (c4471) or (c2945) | -
RXN-17918: DNA ligase | a 5'-phospho-[DNA] + 2 H+ + a [DNA ligase]-N6-(5'-adenylyl)-L-lysine → a [DNA ligase]-L-lysine + an adenosine-5'-diphospho-5'-[DNA] | cytosol | - | (c4471) or (c2945) or (c2643) | -
RXN-17919: DNA ligase | a [DNA]-3'-hydroxyl + an adenosine-5'-diphospho-5'-[DNA] → AMP + H+ + a deoxyribonucleic acid | cytosol | - | (c4471) or (c2945) or (c2643) | -
RXN-17917 | ATP + a [DNA ligase]-L-lysine → diphosphate + a [DNA ligase]-N6-(5'-adenylyl)-L-lysine + H+ | cytosol | - | c2643 | -
RXN-17920: DNA ligase | NAD+ + a [DNA ligase]-L-lysine → 2 H+ + a [DNA ligase]-N6-(5'-adenylyl)-L-lysine + β-nicotinamide D-ribonucleotide | cytosol | - | (c4471) or (c2945) | -
3.2.2.23-RXN: Formamidopyrimidine-DNA glycosylase | H2O + a ring-opened 7-methylguanine in DNA → a 5'-phospho-[DNA] + 2,6-diamino-4-hydroxy-5-(N-methyl)formamidopyrimidine + a [DNA]-nucleotide-3'-phosphate + 4-oxo-2-pentenal + 2 H+ | cytosol | - | c4459 | -
3.2.2.24-RXN: ADP-D-ribosyl-[dinitrogen reductase] ADP-ribosylhydrolase | a [dinitrogen reductase]-Nω-α-( ADP-D-ribosyl)-L-arginine + H2O → ADP-D-ribose + a [dinitrogen reductase]-L-arginine | cytosol | - | c2626 | -
3.3.2.9-RXN: cis-stilbene-oxide hydrolase | H2O + cis-stilbene oxide → (1R,2R)-1,2-diphenylethane-1,2-diol | cytosol | - | c4832 | -
3.4.11.1-RXN: Cytosol aminopeptidase | a peptide with an N-terminal Xaa-L-proline + H2O → H+ + a proteinogenic amino acid + a peptide with an N-terminal L-proline | cytosol | - | (c3490) or (c5360) | -
ORNITHINE--OXO-ACID-AMINOTRANSFERASE-RXN: Probable ornithine aminotransferase | a 2-oxo carboxylate + L-ornithine ⇌ L-glutamate-5-semialdehyde + a proteinogenic amino acid | cytosol | - | c3828 | -
3.4.11.18-RXN: Methionine aminopeptidase | a peptide with an N-terminal L-methionine + H2O → a peptide + L-methionine | cytosol | - | c0203 | -
3.4.11.2-RXN: Aminopeptidase N | H2O + a peptide with an N-terminal L-alanine → a peptide + L-alanine | cytosol | - | (c1075) or (c1479) | -
RXN-20406: Glutamate--cysteine ligase | L-alanine + L-glutamate + ATP → ADP + γ-L-glutamyl-D-alanine + H+ + phosphate | cytosol | - | (c3245) or (c0667) | -
RXN-20407: Glutathione synthetase | γ-L-glutamyl-D-alanine + glycine + ATP → phosphate + H+ + ADP + norophthalmate | cytosol | - | c3533 | -
3.4.11.4-RXN: Peptidase T | H2O + a tripeptide → a dipeptide + a proteinogenic amino acid | cytosol | - | c1479 | -
3.4.11.6-RXN: 3.4.21.92-RXN | H2O + a peptide with an N-terminal L-arginine → a peptide + L-arginine | cytosol | - | c3048 | -
3.4.11.9-RXN: Xaa-Pro aminopeptidase | H2O + a peptide with an N-terminal Xaa-L-proline → a peptide with an N-terminal L-proline + H+ + a proteinogenic amino acid | cytosol | - | c3490 | -
3.4.13.21-RXN: Peptidase E | a dipetide with an N-terminal L-aspartate + H2O → a proteinogenic amino acid + L-aspartate | cytosol | - | c4980 | -
QUINOLINATE-SYNTHE-MULTI-RXN: Quinolinate synthetase A | L-aspartate + dioxygen + glycerone phosphate → quinolinate + H+ + hydrogen peroxide + phosphate + 2 H2O | cytosol | - | c0825 | -
3.4.13.9-RXN: Xaa-Pro dipeptidase | H2O + a dipeptide with a C-terminal L-proline → L-proline + a proteinogenic amino acid | cytosol | - | c4794 | -
3.4.15.5-RXN: Peptidyl-dipeptidase dcp | H2O + a peptidyl-dipeptidase Dcp substrate → a dipeptide + a peptide | cytosol | - | (c1964) or (c4297) | -
3.4.17.13-RXN: Muramoyltetrapeptide carboxypeptidase | H2O + N-acetyl-D-glucosaminyl-N-acetylmuramoyl-L-alanyl-D-glutamyl-6-carboxy-L-lysyl-D-alanine → D-alanine + N-acetyl-D-glucosaminyl-N-acetylmuramoyl-L-alanyl-D-glutamyl-6-carboxy-L-lysine | cytosol | - | c1641 | -
RXN-18011 | D-alanine + ATP + H+ → (D-alanyl)adenylate + diphosphate | cytosol | - | (c2455) or (c2466) | -
RXN-18012 | (D-alanyl)adenylate + a holo [D-alanyl carrier protein] → a D-alanyl-[D-alanyl carrier protein] + AMP + H+ | cytosol | - | (c2455) or (c2466) | -
RXN-19249: Penicillin-binding protein 6B precursor | H2O + Nα,Nε-diacetyl-lysyl-D-alanyl-D-alanine ⇌ D-alanine + Nα,Nε-diacetyl-lysyl-D-alanine | cytosol | - | (c0924) or (c2538) or (c3939) or (c0722) or (c2452) | -
RXN-19253: Penicillin-binding protein 6B precursor | H2O + L-alanyl-γ-D-glutamyl-L-lysyl-D-alanyl-D-alanine ⇌ D-alanine + L-alanyl-γ-D-glutamyl-L-lysyl-D-alanine | cytosol | - | (c0924) or (c2538) or (c3939) or (c0722) or (c2452) | -
RXN-19256: Penicillin-binding protein 6B precursor | H2O + N-acetyl-muramoyl-(L-alanyl-γ-D-glutamyl-L-lysyl-D-alanyl-D-alanine) ⇌ D-alanine + N-acetyl-muramoyl-(L-alanyl-γ-D-glutamyl-L-lysyl-D-alanine) | cytosol | - | (c0924) or (c2538) or (c3939) or (c0722) or (c2452) | -
3.4.17.8-RXN: Penicillin-binding protein 6B precursor | H2O + UDP-N-acetyl-α-D-muramoyl-L-alanyl-γ-D-glutamyl-meso-2,6-diaminopimeloyl-D-alanyl-D-alanine → D-alanine + UDP-N-acetylmuramoyl-L-alanyl-γ-D-glutamyl-meso-2,6-diaminopimeloyl-D-alanine | cytosol | - | (c0924) or (c0722) or (c2538) or (c3939) or (c2452) | -
RXN0-2061 | UDP-N-acetylmuramoyl-L-alanyl-γ-D-glutamyl-meso-2,6-diaminopimeloyl-D-alanine + H2O → UDP-N-acetyl-α-D-muramoyl-L-alanyl-γ-D-glutamyl-meso-2,6-diaminopimelate + D-alanine | cytosol | - | c1641 | -
3.4.19.5-RXN: beta-aspartyl dipeptidase | H2O + a [peptide] with N-terminal β aspartate → a peptide + L-aspartate | cytosol | - | c5408 | -
3.4.21.102-RXN: Tail-specific protease precursor | H2O + a protein → 2 H+ + 2 a peptide | cytosol | - | c2239 | -
3.4.21.105-RXN: rhomboid protease | type-1 transmembrane proteins + H2O → cleaved type-1 transmembrane proteins | cytosol | - | c4201 | -
3.4.21.107-RXN: Protease do precursor | H2O + a protein → 2 a peptide + 2 H+ | cytosol | - | c0197 | -
3.4.21.53-RXN: ATP-dependent protease La | a protein + H2O → 2 H+ + 2 a peptide | cytosol | - | (c1091) or (c0555) | -
3.4.21.72-RXN: IgA protease | an immunoglobulin A + H2O → fragments of immunoglobulin A | cytosol | - | c2775 | -
3.4.21.83-RXN: Protease II | an oligopeptide + H2O → 2 a peptide | cytosol | - | c2256 | -
3.4.21.87-RXN: Small protein A | H2O + a protein → 2 a peptide | cytosol | - | (c1093) or (c0652) or (c3139) | -
3.4.21.88-RXN: LexA repressor | H2O + repressor LexA → cleaved repressor LexA | cytosol | - | c5014 | -
3.4.21.89-RXN: Signal peptidase I | a peptide with a leader sequence + H2O → a peptide + a leader sequence | cytosol | - | c3092 | -
3.4.21.92-RXN: ATP-dependent Clp protease | ATP + 2 H2O + a protein → phosphate + ADP + 2 a peptide + 3 H+ | cytosol | - | (c1019) or (c0553) or (c3392) or (c0554) | -
3.4.23.43-RXN: prepilin peptidase | a type IV prepilin + H2O → a [protein] C-terminal glycine + an N-terminal L-phenylalanyl-[type IV prepilin] | cytosol | - | c4106 | -
3.4.24.11-RXN: 3.4.21.92-RXN | a protein + H2O → 2 H+ + 2 a peptide | cytosol | - | c1437 | -
3.4.24.23-RXN: 3.4.21.92-RXN | a protein + H2O → 2 H+ + 2 a peptide | cytosol | - | c0847 | -
3.4.24.55-RXN: Protease III precursor | a protein + H2O → 2 H+ + 2 a peptide | cytosol | - | c3415 | -
3.4.24.57-RXN: Probable O-sialoglycoprotein endopeptidase | a O-sialoglycoprotein + H2O → 2 H+ + 2 a peptide | cytosol | - | (c3815) or (c2211) | -
3.4.24.64-RXN: MPP | H2O + a mitochondrial preprotein including a mitochondrial targeting sequence → a peptide + an MPP-processed mitochondrial protein | cytosol | - | c4339 | -
3.4.24.70-RXN: Oligopeptidase A | an oligopeptide + H2O → 2 a peptide | cytosol | - | c4297 | -
3.5.1.27-RXN: Peptide deformylase | H2O + an N-formyl-L-methionylaminoacyl-tRNA → a L-methionylaminoacyl-tRNA + formate + H+ | cytosol | - | c4047 | -
3.5.1.88-RXN: Peptide deformylase | a [protein] N-terminal-formyl-L-methionine + H2O → formate + an N-terminal L-methionyl-[protein] | cytosol | - | c4047 | -
4.3.1.15-RXN: Putative diaminopropionate ammonia-lyase | 2,3-diaminopropanoate + H2O → pyruvate + 2 ammonium | cytosol | - | c3449 | -
RXN-12074 | (R)-4-hydroxy-4-methyl-2-oxoglutarate ⇌ 2 pyruvate | cytosol | - | c3870 | -
5.1.3.9-RXN: N-acyl-D-glucosamine-6-phosphate 2-epimerase | an N-acyl-D-glucosamine 6-phosphate ⇌ an N-acyl-α-D-mannosamine 6-phosphate | cytosol | - | c3977 | -
N-ACYLMANNOSAMINE-KINASE-RXN: ATP:N-acetylmannosamine 6-phosphotransferase | an N-acyl-D-mannosamine + ATP ⇌ ADP + an N-acyl-α-D-mannosamine 6-phosphate + H+ | cytosol | - | c3638 and c3976 | -
5.1.99.4-RXN: 2-methylacyl-CoA 2-epimerase | a (2S)-2-methylacyl-CoA ⇌ a (2R)-2-methylacyl-CoA | cytosol | - | c2907 | -
5.3.4.1-RXN: Putative disulfide isomerase | a protein with incorrect disulfide bonds → a protein with correct disulfide bonds | cytosol | - | (c3786) or (c3787) or (c5218) or (c3473) or (c0692) or (c4804) | -
6-PHOSPHO-BETA-GLUCOSIDASE-RXN: 6-phospho-beta-glucosidase bglA | D-cellobiose 6'-phosphate + H2O → D-glucopyranose + D-glucopyranose 6-phosphate | cytosol | - | (c3482) or (c4643) or (c2133) or (c1955) | -
RXN-16998: Phosphoglucomutase | a phosphoglucomutase + α-glucose 1,6-bisphosphate ⇌ a phosphorylated phosphoglucomutase + D-glucopyranose 6-phosphate | cytosol | - | (c0775) or (c3932) | -
RXN-16997: Phosphoglucomutase | α-D-glucopyranose 1-phosphate + a phosphorylated phosphoglucomutase ⇌ a phosphoglucomutase + α-glucose 1,6-bisphosphate | cytosol | - | (c0775) or (c3932) | -
ACETYLESTERASE-RXN: Acetyl esterase | an acetyl ester + H2O → acetate + H+ + an alcohol | cytosol | - | (c4189) or (c0596) | -
ACYL-COA-HYDROLASE-RXN: ADP-dependent medium-chain-acyl-CoA hydrolase | H2O + an acyl-CoA → a carboxylate + CoA + H+ | cytosol | - | (c0571) or (c0815) or (c1719) | -
ACYLAMINOACYL-PEPTIDASE-RXN: N-acylpeptide hydrolase | H2O + an N-acylated peptide → a peptide + an N-acylated amino acid | cytosol | - | c1801 | -
ACYLPHOSPHATASE-RXN: Putative acylphosphatase | H2O + an acyl phosphate → a carboxylate + phosphate + H+ | cytosol | - | c1106 | -
ALCOHOL-DEHYDROG-GENERIC-RXN: ADH | a primary alcohol + NAD+ ⇌ an aldehyde + NADH + H+ | cytosol | - | c1911 | -
1.2.7.5-RXN: AOR | H2O + an aldehyde + 2 an oxidized ferredoxin [iron-sulfur] cluster → a carboxylate + 3 H+ + 2 a reduced ferredoxin [iron-sulfur] cluster | cytosol | - | c2067 | -
RXN-20190 | acetylene + 8 ATP + 4 a reduced ferredoxin [iron-sulfur] cluster + 8 H2O → 4 H+ + 8 phosphate + ethene + H2 + 8 ADP + 4 an oxidized ferredoxin [iron-sulfur] cluster | cytosol | - | c2641 | -
RXN-16420: Knallgas reaction | dioxygen + 2 H2 → 2 H2O | cytosol | - | c1115 | -
RXN-21602 | formaldehyde + H2O + 2 an oxidized ferredoxin [iron-sulfur] cluster → formate + 3 H+ + 2 a reduced ferredoxin [iron-sulfur] cluster | cytosol | - | c2067 | -
TRNA-S-TRANSFERASE-RXN: L-cysteine:tRNA sulfurtransferase | an [L-cysteine desulfurase]-S-sulfanyl-L-cysteine + a cytosine32 in tRNA + 2 a reduced ferredoxin [iron-sulfur] cluster + ATP + H+ → an [L-cysteine desulfurase]-L-cysteine + a 2-thiocytosine32 in tRNA + diphosphate + 2 an oxidized ferredoxin [iron-sulfur] cluster + AMP | cytosol | - | c1818 | -
RXN-21603 | H2O + acetaldehyde + 2 an oxidized ferredoxin [iron-sulfur] cluster → acetate + 2 a reduced ferredoxin [iron-sulfur] cluster + 3 H+ | cytosol | - | c2067 | -
RXN-21604 | H2O + crotonaldehyde + 2 an oxidized ferredoxin [iron-sulfur] cluster → 3 H+ + crotonate + 2 a reduced ferredoxin [iron-sulfur] cluster | cytosol | - | c2067 | -
RXN-21605 | 2 an oxidized ferredoxin [iron-sulfur] cluster + 1-butanal + H2O → 3 H+ + butanoate + 2 a reduced ferredoxin [iron-sulfur] cluster | cytosol | - | c2067 | -
RXN-21606 | H2O + 1-propanal + 2 an oxidized ferredoxin [iron-sulfur] cluster → propanoate + 2 a reduced ferredoxin [iron-sulfur] cluster + 3 H+ | cytosol | - | c2067 | -
RXN-21607 | H2O + glutaraldehyde + 2 an oxidized ferredoxin [iron-sulfur] cluster → 2 a reduced ferredoxin [iron-sulfur] cluster + glutarate semialdehyde + 3 H+ | cytosol | - | c2067 | -
AMIDASE-RXN: Putative amidase | H2O + a monocarboxylic acid amide → a monocarboxylate + ammonium | cytosol | - | (c5274) or (c0716) or (c0369) or (c3784) or (c3411) or (c3725) or (c1067) or (c2457) | -
AMINOACYLASE-RXN: Acylase I | an N-acylated aliphatic-L-amino acid + H2O → a carboxylate + an aliphatic L-amino acid | cytosol | - | c4924 | -
AMINOCYL-TRNA-HYDROLASE-RXN: Peptidyl-tRNA hydrolase | an N-modified aminoacyl-[tRNA] + H2O → H+ + an N-modified amino acid + an uncharged tRNA | cytosol | - | (c0382) or (c1662) or (c0230) or (c1669) | -
BETA-LACTAMASE-RXN: Beta-lactamase precursor | a β-lactam + H2O → a substituted β-amino acid + H+ | cytosol | - | (c3302) or (c0480) or (c5238) | -
CARBOXYLESTERASE-RXN: B-esterase | a carboxylic ester + H2O → a carboxylate + an alcohol + H+ | cytosol | - | c4189 | -
CDPDIGLYPYPHOSPHA-RXN: CDP-diacylglycerol pyrophosphatase | a CDP-diacylglycerol + H2O → a 1,2-diacyl-sn-glycerol 3-phosphate + CMP + 2 H+ | cytosol | - | (c4870) or (c4940) | -
CEREBROSIDE-SULFATASE-RXN: arylsulfatase A | H2O + a sulfatide → H+ + a cerebroside + sulfate | cytosol | - | c0022 | -
CITLY-RXN: Citrate lyase | citrate → acetate + oxaloacetate | cytosol | - | (c0706) or (c0704) | -
D--TARTRATE-DEHYDRATASE-RXN: Fumarate hydratase class I, anaerobic | D-tartrate ⇌ oxaloacetate + H2O | cytosol | - | c5127 | -
RXN-21228: Citrate synthase | glycolyl-CoA + H2O + oxaloacetate → CoA + 1,2-dihydroxypropane-1,2,3-tricarboxylate + H+ | cytosol | - | (c0796) or (c0452) | -
CYCPHOSDIESTER-RXN: Putative conserved protein | a ribonucleoside 2',3'-cyclic phosphate + H2O → H+ + a ribonucleoside 3'-phosphate | cytosol | - | (c4896) or (c5312) | -
D-THREO-ALDOSE-1-DEHYDROGENASE-RXN: (2S,3R)-aldose dehydrogenase | NAD+ + a D-threo-aldose ⇌ a (2S,3R)-aldono-1,5-lactone + NADH + H+ | cytosol | - | c0413 | -
DIAMTRANSAM-RXN: amine transaminase | an aliphatic α,ω-diamine + 2-oxoglutarate ⇌ L-glutamate + Aliphatic-Omega-Amino-Aldehydes | cytosol | - | c3828 | -
RXN-22064 | spermidine + 2-oxoglutarate ⇌ N-(3-aminopropyl)-4-aminobutanal + L-glutamate | cytosol | - | c3828 | -
RXN-6341 | a (6S)-5-formyltetrahydrofolate + ATP + L-glutamate → a (6S)-5-formyltetrahydrofolate + ADP + phosphate | cytosol | - | c2860 | -
RXN0-5422: tRNA-queuosine glutamyltransferase | ATP + queuosine at position 34 of a tRNAAsp + L-glutamate → diphosphate + 2 H+ + AMP + glutamyl-queuosine at position 34 of a tRNAAsp | cytosol | - | c0177 | -
RXN0-6726: Ribosomal protein S6 modification protein | L-glutamate + a [protein] C-terminal L-glutamate + ATP → ADP + phosphate + H+ + a [protein] C-terminal α-L-glutamate-α-L-glutamate | cytosol | - | c0985 | -
DIENOYLCOAREDUCT-RXN: 2,4-dienoyl-CoA reductase (NADPH) | NADPH + (2E,4Z)-deca-2,4-dienoyl-CoA + H+ → NADP+ + (2E)-dec-2-enoyl-CoA | cytosol | - | c3839 | -
ENDOPOLYPHOSPHATASE-RXN: endopolyphosphatase | H2O + a polyphosphate ⇌ an oligophosphate | cytosol | - | c3311 | -
FATTY-ACYL-ETHYL-ESTER-SYNTHASE-RXN: FAEES | H2O + a long-chain acyl ethyl ester → ethanol + H+ + a long-chain fatty acid | cytosol | - | c4189 | -
GDPMANMANHYDRO-RXN: GDP-mannose mannosyl hydrolase | GDP-α-D-mannose + H2O → H+ + D-mannose + GDP | cytosol | - | c2577 | -
GLY-X-CARBOXYPEPTIDASE-RXN: Gly-X carboxypeptidase | H2O + a peptide with a penultimate glycine → an amino acid + a peptide with a C-terminal glycine | cytosol | - | predicted_SF1332_vs_AE014075.1;predicted_EC042_1442_vs_AE014075.1 | -
GAMMA-GLUTAMYLTRANSFERASE-RXN: Gamma-glutamyltranspeptidase precursor | an amino acid + a 5-L-glutamyl-[peptide] → an α-(5-L-glutamyl)-amino acid + a peptide + 2 H+ | cytosol | - | c4236 | -
HEXOKINASE-RXN: Glucokinase | a D-hexose + ATP → ADP + D-hexose 6-phosphate + H+ | cytosol | - | c2927 | -
L-IDITOL-2-DEHYDROGENASE-RXN: L-iditol:NAD+ 2-oxidoreductase | L-iditol + NAD+ ⇌ NADH + keto-L-sorbose + H+ | cytosol | - | (c3067) or (c2178) or (c2181) | -
LYSINEARGININE-CARBOXYPEPTIDASE-RXN: CPN | H2O + a protein with a basic C-terminal amino-acid → a peptide + a basic amino acid | cytosol | - | predicted_UTI89_C1597_vs_AE014075.1 | -
LYSOPHOSPHOLIPASE-RXN: Lysophospholipase L2 | a 1-acyl-sn-glycero-3-phosphocholine + H2O → H+ + a carboxylate + sn-glycero-3-phosphocholine | cytosol | - | c4747 | -
METHIONYL-TRNA-FORMYLTRANSFERASE-RXN: Methionyl-tRNA formyltransferase | an L-methionyl-[initiator tRNAMet] + an N10-formyltetrahydrofolate → an N-formyl-L-methionyl-[initiator tRNAmet] + a tetrahydrofolate + H+ | cytosol | - | c4048 | -
MVHMETH-RXN: Formate hydrogenlyase | 2 H+ + 2 e- → H2 | cytosol | - | (c3281) or (c3279) or (c3283) or (c3278) or (c3282) | -
N-ACYLNEURAMINATE-9-PHOSPHATASE-RXN: N-acylneuraminate-9-phosphatase | H2O + an N-acyl-neuraminate 9-phosphate → phosphate + an N-acyl-neuraminate | cytosol | - | c3958 | -
N-METHYL-L-AMINO-ACID-OXIDASE-RXN: N-methyl-L-amino-acid oxidase | dioxygen + an Nα-methyl L-amino acid + H2O → formaldehyde + hydrogen peroxide + an L-amino acid | cytosol | - | c1326 | -
AMINO-ACID-RACEMASE-RXN: L-amino acid racemase | an L-amino acid ⇌ a D-amino acid | cytosol | - | (c3537) or (c4151) | -
NADPH-DEHYDROGENASE-FLAVIN-RXN: FMN reductase | riboflavin + NADPH + 2 H+ → NADP+ + reduced riboflavin | cytosol | - | (c4636) or (c1144) or (c1894) or (c1080) or (c4791) | -
NUCLEOTIDE-PYROPHOSPHATASE-RXN: nucleoside-triphosphate diphosphatase | H2O + a nucleoside triphosphate → diphosphate + a nucleoside 5'-monophosphate + H+ | cytosol | - | c3346 | -
OLIGOGALACTURONIDE-LYASE-RXN: Putative oligogalacturonide lyase | 4-(4-deoxy-α-D-galact-4-enuronosyl)-D-galacturonate → 2 5-dehydro-4-deoxy-D-glucuronate | cytosol | - | c0319 | -
OXALOACETATE-TAUTOMERASE-RXN: Fumarate hydratase class I, aerobic | enol-oxaloacetate → oxaloacetate | cytosol | - | c2004 | -
PEPTIDYLPROLYL-ISOMERASE-RXN: FKBP-type 22 kDa peptidyl-prolyl cis-trans isomerase | a [protein]-L-proline (ω = 180) ⇌ a [protein]-L-proline (ω = 0) | cytosol | - | (c4697) or (c4121) or (c0551) or (c4123) or (c0641) or (c5306) or (c0032) or (c4138) or (c0066) or (c0557) | -
PEROXID-RXN: Japanese radish peroxidase | 2 a phenolic donor + hydrogen peroxide → 2 H2O + 2 a phenoxyl radical of a phenolic donor | cytosol | - | (c3008) or (c4900) | -
PHENYLSERINE-ALDOLASE-RXN: Low-specificity L-threonine aldolase | L-threo-3-phenylserine ⇌ glycine + benzaldehyde | cytosol | - | c1003 | -
RXN0-6563: Low-specificity L-threonine aldolase | 4-hydroxy-L-threonine ⇌ glycolaldehyde + glycine | cytosol | - | c1003 | -
PYRAZIN-RXN: Pyrazinamidase/nicotinamidase | pyrazinamide + H2O → pyrazine-2-carboxylate + ammonium | cytosol | - | (c5274) or (c0369) or (c3784) or (c3411) or (c0716) or (c3725) or (c1067) or (c2172) or (c2457) | -
QOR-RXN: Quinone oxidoreductase | H+ + NADPH + 2 a quinone → 2 a semiquinone + NADP+ | cytosol | - | c5020 | -
R303-RXN: Oxygen-insensitive NADPH nitroreductase | 2 NADPH + a C-nitro compound + 2 H+ → 2 NADP+ + a hydroxylamino group-containing compound + H2O | cytosol | - | c0984 | -
R4-RXN: Alkyl hydroperoxide reductase C22 protein | NADH + H+ + an organic hydroperoxide → H2O + an alcohol + NAD+ | cytosol | - | (c0694) or (c0695) | -
RIBOSYLPYRIMIDINE-NUCLEOSIDASE-RXN: N-ribosylpyrimidine nucleosidase | a pyrimidine nucleoside + H2O + H+ → D-ribofuranose + a pyrimidine base | cytosol | - | c2696 | -
RXN-14882 | aldehydo-D-ribose ⇌ D-ribofuranose | cytosol | - | - | -
RXN-10674: Holo-[acyl-carrier protein] synthase | an apo-AsbD acyl-carrier protein + CoA ⇌ adenosine 3',5'-bisphosphate + a holo-[AsbD acyl-carrier protein] + H+ | cytosol | - | (c4268) or (c3087) | -
325-BISPHOSPHATE-NUCLEOTIDASE-RXN: Adenosine 3',5'-bisphosphate 3'(2')-phosphohydrolase | H2O + adenosine 3',5'-bisphosphate → AMP + phosphate | cytosol | - | c5313 | -
RXN-10994: Holo-[acyl-carrier protein] synthase | CoA + an apo-[VibB aryl-carrier protein] ⇌ H+ + adenosine 3',5'-bisphosphate + a holo-[VibB aryl-carrier protein] | cytosol | - | (c4268) or (c3087) or (c4635) | -
RXN-19448 | a holo-[VibB aryl-carrier protein] + 2,3-dihydroxybenzoate + ATP → AMP + a 2,3-dihydroxybenzoyl-[VibB] + diphosphate | cytosol | - | c0681 | -
RXN-10857: Dihydroneopterin aldolase | 7,8-dihydromonapterin → 6-(hydroxymethyl)-7,8-dihydropterin + glycolaldehyde | cytosol | - | (c3808) or (c2846) | -
RXN-10953: Inositol-1-monophosphatase | H2O + 1D-myo-inositol 5-monophosphate → phosphate + myo-inositol | cytosol | - | (c3059) or (c1137) | -
RXN-10954: Inositol-1-monophosphatase | H2O + 1D-myo-inositol 6-monophosphate → phosphate + myo-inositol | cytosol | - | (c3059) or (c1137) | -
RXN-11046: 2-demethylmenaquinone methyltransferase | a 2-demethylmenaquinol + S-adenosyl-L-methionine → a menaquinol + H+ + S-adenosyl-L-homocysteine | cytosol | - | c4782 | -
RXN-11217 | hydantoin + H2O ⇌ N-carbamoylglycine + H+ | cytosol | - | c3451 | -
RXN-11302: peptidoglycan transpeptidase (Gram-negative bacteria) | 2 a peptidoglycan dimer (meso-diaminopimelate containing) → D-alanine + a peptidoglycan with D,D cross-links (meso-diaminopimelate containing) | cytosol | - | (c0722) or (c3939) or (c0924) or (c2452) or (c2538) | -
RXN-11313: 2-(acetylamino)-4-O-[2-(acetylamino)-2-deoxy-beta-D-glucopyranosyl]-2-deoxy-D-glucopyranose acetylhydrolase | N,N'-diacetylchitobiose + H2O → acetate + N-acetyl-β-D-glucosaminyl-(1→4)-D-glucosamine | cytosol | - | c2132 | -